One subsystem of filtered-Reactions.tbl (DriesClose/Validation-PaRMMoSaHN), a genome-scale metabolic model of an organism or community that the file does not name: 3 reactions and 1 gene.

1. L-Leucine:2-oxoglutarate aminotransferase, EC 2.6.1.42
   2-Oxoglutarate + L-Leucine <-> L-Glutamate + 4MOP  (cytosol)
   Genes: EGBHEG_18735
   KEGG R01090; MetaNetX MNXR96229

2. L-Valine:2-oxoglutarate aminotransferase, EC 2.6.1.42
   2-Oxoglutarate + L-Valine <-> L-Glutamate + 3-Methyl-2-oxobutanoate  (cytosol)
   Genes: EGBHEG_18735
   KEGG R01214; MetaNetX MNXR96230

3. L-Isoleucine:2-oxoglutarate aminotransferase, EC 2.6.1.42
   2-Oxoglutarate + L-Isoleucine <-> L-Glutamate + 3MOP  (cytosol)
   Genes: EGBHEG_18735
   KEGG R02199; MetaNetX MNXR96228

Subsystem: PWY-8184